blankName (saracardoso/Metabolic_Models), a genome-scale metabolic model of Homo sapiens: subsystems with one or two reactions

1. MAR02288, EC 1.14.19.1
   H+ + heptadecanoyl-CoA + NADPH + O2 => (10Z)-heptadecenoyl-CoA + 2 H2O + NADP+  (cytosol)
   Genes: SCD or SCD5 Closed in the default model.
2. MAR02289, EC 1.14.19.1
   H+ + heptadecanoyl-CoA + NADPH + O2 => 9-heptadecenoyl-CoA + 2 H2O + NADP+  (cytosol)
   Genes: SCD or SCD5
Subsystem: Fatty acid desaturation (odd-chain)

1. MAR06397, EC 1.8.1.4
   H+ + lipoic acid + NADH <=> dihydrolipoate + NAD+  (cytosol)
   Genes: DLD
Subsystem: Lipoic acid metabolism

1. MAR03056
   10 CoA + 10 H2O + 10 NAD+ + 10 O2 + tricosanoyl-CoA => 10 acetyl-CoA + 10 H+ + 10 H2O2 + 10 NADH + propanoyl-CoA  (peroxisome)
   Evidence: PMID 16756494 Closed in the default model.
Subsystem: Beta oxidation of odd-chain fatty acids (peroxisomal)

1. Carbon-Dioxide:Ammonia Ligase (ADP-Forming, Carbamate-Phosphorylating), EC 6.3.4.16
   2 ATP + CO2 + H2O + NH4+ => 2 ADP + carbamoyl-phosphate + 3 H+ + Pi  (mitochondria)
   Genes: CPS1
   Evidence: PMID 15897806, 175068, 2893372, 3886433, 4347313, 7248316 Closed in the default model.
2. RE0691C
   4-aminobutanal <=> 1-pyrroline + H2O  (cytosol)
   Evidence: PMID 10047787, 7040832
Subsystem: Urea cycle

1. RE2898C, EC 1.1.1.188
   monodehydroascorbate => dehydroascorbic acid + H+  (cytosol)
   Evidence: PMID 11160563
Subsystem: Vitamin C metabolism

1. FAD Diphosphatase
   FAD + H2O => AMP + 2 H+ + FMN  (extracellular)
   Genes: ENPP1
Subsystem: Vitamin B2 metabolism

1. Lysosomal Acid Phosphorylase (CoA)
   H2O + CoA => Pi + dephospho-CoA  (extracellular) Closed in the default model.
Subsystem: CoA catabolism

1. Benzoyl Coenzyme A Formation
   ATP + CoA + benzoate => AMP + PPi + Benzoyl Coenzyme A  (mitochondria)
   Evidence: PMID 20849615, 23342949
2. Hippurate (Benzoylglycinate) Formation
   glycine + Benzoyl Coenzyme A => CoA + H+ + hippurate  (mitochondria)
   Evidence: PMID 20849615, 23342949
Subsystem: Hippurate metabolism